One subsystem of Gut microbiome atlas model msp_0232, a genome-scale metabolic model of Dorea sp. CAG:317 (metagenomic species pangenome msp_0232): 160 reactions.
The model file names no subsystems; reactions are grouped by the subsystem or pathway that their identifiers have in BiGG, VMH, KEGG or MetaCyc, so a group may be only a fragment of its pathway.

1. t_Cl
   Cl- [boundary] <=> Cl- [cytosol]

2. t_Sulfate
   Sulfate [boundary] <=> Sulfate [cytosol]

3. t_Cu2+
   Cu2+ [boundary] <=> Cu2+ [cytosol]

4. t_Mg
   Mg [boundary] <=> Mg [cytosol]

5. t_Ca2+
   Ca2+ [boundary] <=> Ca2+ [cytosol]

6. t_NH3
   NH3 [boundary] <=> NH3 [cytosol]

7. t_H2O
   H2O [boundary] <=> H2O [cytosol]

8. t_Biomass
   Biomass [boundary] <=> Biomass [cytosol]

9. t_Butyrate
   Butyrate [boundary] <=> Butyrate [cytosol]

10. t_D-Lactate
   D-Lactate [boundary] <=> D-Lactate [cytosol]

11. t_Ethanol
   Ethanol [boundary] <=> Ethanol [cytosol]

12. t_Formate
   Formate [boundary] <=> Formate [cytosol]

13. t_H2
   H2 [boundary] <=> H2 [cytosol]

14. t_L-Lactate
   L-Lactate [boundary] <=> L-Lactate [cytosol]

15. t_Nitrite
   Nitrite [boundary] <=> Nitrite [cytosol]

16. t_Phosphate
   Phosphate [boundary] <=> Phosphate [cytosol]

17. t_Propionate
   Propionate [boundary] <=> Propionate [cytosol]

18. t_O2
   O2 [boundary] <=> O2 [cytosol]

19. t_D-Glucose
   D-Glucose [boundary] <=> D-Glucose [cytosol]

20. t_CO2
   CO2 [boundary] <=> CO2 [cytosol]

21. t_Acetate
   Acetate [boundary] <=> Acetate [cytosol]

22. t_Succinate
   Succinate [boundary] <=> Succinate [cytosol]

23. t_(S,S)-2,3-Butanediol
   (S,S)-2,3-Butanediol [boundary] <=> (S,S)-2,3-Butanediol [cytosol]

24. t_BDOH
   BDOH [boundary] <=> BDOH [cytosol]

25. t_H2S
   H2S [boundary] <=> H2S [cytosol]

26. t_Fe2
   Fe2+ [boundary] <=> Fe2+ [cytosol]

27. t_fe3
   fe3 [boundary] <=> fe3 [cytosol]

28. t_Acetaldehyde
   Acetaldehyde [boundary] <=> Acetaldehyde [cytosol]

29. t_Adenosine
   Adenosine [boundary] <=> Adenosine [cytosol]

30. t_AMP
   AMP [boundary] <=> AMP [cytosol]

31. t_Amylotriose
   Amylotriose [boundary] <=> Amylotriose [cytosol]

32. t_BIOT
   BIOT [boundary] <=> BIOT [cytosol]

33. t_Choline
   Choline [boundary] <=> Choline [cytosol]

34. t_Cytidine
   Cytidine [boundary] <=> Cytidine [cytosol]

35. t_Cytosine
   Cytosine [boundary] <=> Cytosine [cytosol]

36. t_DAlanine
   D-Alanine [boundary] <=> D-Alanine [cytosol]

37. t_Deoxyadenosine
   Deoxyadenosine [boundary] <=> Deoxyadenosine [cytosol]

38. t_Deoxycytidine
   Deoxycytidine [boundary] <=> Deoxycytidine [cytosol]

39. t_Deoxyguanosine
   Deoxyguanosine [boundary] <=> Deoxyguanosine [cytosol]

40. t_Deoxyinosine
   Deoxyinosine [boundary] <=> Deoxyinosine [cytosol]

41. t_Deoxyuridine
   Deoxyuridine [boundary] <=> Deoxyuridine [cytosol]

42. t_DRibose
   D-Ribose [boundary] <=> D-Ribose [cytosol]

43. t_DSerine
   D-Serine [boundary] <=> D-Serine [cytosol]

44. t_Glycerol
   Glycerol [boundary] <=> Glycerol [cytosol]

45. t_GSH
   GSH [boundary] <=> GSH [cytosol]

46. t_Guanine
   Guanine [boundary] <=> Guanine [cytosol]

47. t_H2S2O3
   H2S2O3 [boundary] <=> H2S2O3 [cytosol]

48. t_Heme
   Heme [boundary] <=> Heme [cytosol]

49. t_Homocysteine
   Homocysteine [boundary] <=> Homocysteine [cytosol]

50. t_HYXN
   HYXN [boundary] <=> HYXN [cytosol]

51. t_Inosine
   Inosine [boundary] <=> Inosine [cytosol]

52. t_LACT
   LACT [boundary] <=> LACT [cytosol]

53. t_LAlanine
   L-Alanine [boundary] <=> L-Alanine [cytosol]

54. t_LArabinose
   L-Arabinose [boundary] <=> L-Arabinose [cytosol]

55. t_LArginine
   L-Arginine [boundary] <=> L-Arginine [cytosol]

56. t_LAsparagine
   L-Asparagine [boundary] <=> L-Asparagine [cytosol]

57. t_LAspartate
   L-Aspartate [boundary] <=> L-Aspartate [cytosol]

58. t_LCysteine
   L-Cysteine [boundary] <=> L-Cysteine [cytosol]

59. t_LGlutamate
   L-Glutamate [boundary] <=> L-Glutamate [cytosol]

60. t_LGlutamine
   L-Glutamine [boundary] <=> L-Glutamine [cytosol]

61. t_LHistidine
   L-Histidine [boundary] <=> L-Histidine [cytosol]

62. t_LInositol
   L-Inositol [boundary] <=> L-Inositol [cytosol]

63. t_LIsoleucine
   L-Isoleucine [boundary] <=> L-Isoleucine [cytosol]

64. t_LLeucine
   L-Leucine [boundary] <=> L-Leucine [cytosol]

65. t_LLysine
   L-Lysine [boundary] <=> L-Lysine [cytosol]

66. t_LMethionine
   L-Methionine [boundary] <=> L-Methionine [cytosol]

67. t_LPhenylalanine
   L-Phenylalanine [boundary] <=> L-Phenylalanine [cytosol]

68. t_LThreonine
   L-Threonine [boundary] <=> L-Threonine [cytosol]

69. t_LTryptophan
   L-Tryptophan [boundary] <=> L-Tryptophan [cytosol]

70. t_LTyrosine
   L-Tyrosine [boundary] <=> L-Tyrosine [cytosol]

71. t_LValine
   L-Valine [boundary] <=> L-Valine [cytosol]

72. t_Maltose
   Maltose [boundary] <=> Maltose [cytosol]

73. t_Niacin
   Niacin [boundary] <=> Niacin [cytosol]

74. t_Ornithine
   Ornithine [boundary] <=> Ornithine [cytosol]

75. t_PPi
   PPi [boundary] <=> PPi [cytosol]

76. t_Pyridoxol
   Pyridoxol [boundary] <=> Pyridoxol [cytosol]

77. t_XAN
   XAN [boundary] <=> XAN [cytosol]

78. t_5Deoxyadenosine
   5'-Deoxyadenosine [boundary] <=> 5'-Deoxyadenosine [cytosol]

79. t_Acetoacetate
   Acetoacetate [boundary] <=> Acetoacetate [cytosol]

80. t_BET
   BET [boundary] <=> BET [cytosol]

81. t_Calomide
   Calomide [boundary] <=> Calomide [cytosol]

82. t_Cbl
   Cbl [boundary] <=> Cbl [cytosol]

83. t_Citrate
   Citrate [boundary] <=> Citrate [cytosol]

84. t_CysGly
   Cys-Gly [boundary] <=> Cys-Gly [cytosol]

85. t_Dulcose
   Dulcose [boundary] <=> Dulcose [cytosol]

86. t_Glycine
   Glycine [boundary] <=> Glycine [cytosol]

87. t_Glycolaldehyde
   Glycolaldehyde [boundary] <=> Glycolaldehyde [cytosol]

88. t_LProline
   L-Proline [boundary] <=> L-Proline [cytosol]

89. t_Maltohexaose
   Maltohexaose [boundary] <=> Maltohexaose [cytosol]

90. t_Methanol
   Methanol [boundary] <=> Methanol [cytosol]

91. t_NAcetylDglucosamine
   N-Acetyl-D-glucosamine [boundary] <=> N-Acetyl-D-glucosamine [cytosol]

92. t_PM
   PM [boundary] <=> PM [cytosol]

93. t_Putrescine
   Putrescine [boundary] <=> Putrescine [cytosol]

94. t_Pyridoxal
   Pyridoxal [boundary] <=> Pyridoxal [cytosol]

95. t_Riboflavin
   Riboflavin [boundary] <=> Riboflavin [cytosol]

96. t_Sorbitol
   Sorbitol [boundary] <=> Sorbitol [cytosol]

97. t_Spermidine
   Spermidine [boundary] <=> Spermidine [cytosol]

98. t_Sucrose
   Sucrose [boundary] <=> Sucrose [cytosol]

99. t_Thiamin
   Thiamin [boundary] <=> Thiamin [cytosol]

100. t_Thymidine
   Thymidine [boundary] <=> Thymidine [cytosol]

101. t_Thyminose
   Thyminose [boundary] <=> Thyminose [cytosol]

102. t_Uracil
   Uracil [boundary] <=> Uracil [cytosol]

103. t_Uridine
   Uridine [boundary] <=> Uridine [cytosol]

104. t_Mn2+
   Mn2+ [boundary] <=> Mn2+ [cytosol]

105. t_Formaldehyde
   Formaldehyde [boundary] <=> Formaldehyde [cytosol]

106. t_Fumarate
   Fumarate [boundary] <=> Fumarate [cytosol]

107. t_Oxidized glutathione
   Oxidized glutathione [boundary] <=> Oxidized glutathione [cytosol]

108. t_Adenine
   Adenine [boundary] <=> Adenine [cytosol]

109. t_Nicotinamide
   Nicotinamide [boundary] <=> Nicotinamide [cytosol]

110. t_Co2+
   Co2+ [boundary] <=> Co2+ [cytosol]

111. t_D-Glutamate
   D-Glutamate [boundary] <=> D-Glutamate [cytosol]

112. t_Nitrate
   Nitrate [boundary] <=> Nitrate [cytosol]

113. t_Chorismate
   Chorismate [boundary] <=> Chorismate [cytosol]

114. t_Folate
   Folate [boundary] <=> Folate [cytosol]

115. t_N-Acetyl-D-mannosamine
   N-Acetyl-D-mannosamine [boundary] <=> N-Acetyl-D-mannosamine [cytosol]

116. t_Siroheme
   Siroheme [boundary] <=> Siroheme [cytosol]

117. t_Menaquinone 7
   Menaquinone 7 [boundary] <=> Menaquinone 7 [cytosol]

118. NADH dehydrogenase (menaquinone-7 & 4 protons), EC 1.6.5.3
   NADH [cytosol] + 5 H+ [cytosol] + Menaquinone 7 [cytosol] => NAD [cytosol] + mql7 [cytosol] + 4 H+ [extracellularC]

119. NADH dehydrogenase (Menaquinone 7 & 2 protons)
   NADH [cytosol] + 3 H+ [cytosol] + Menaquinone 7 [cytosol] => NAD [cytosol] + mql7 [cytosol] + 2 H+ [extracellularC]

120. t_2-Demethylmenaquinone 8
   2-Demethylmenaquinone 8 [boundary] <=> 2-Demethylmenaquinone 8 [cytosol]

121. NADH dehydrogenase (demethylmenaquinone-8 & 3 protons) (periplasm), EC 1.6.5.3
   NADH [cytosol] + 2-Demethylmenaquinone 8 [cytosol] + H+ [extracellularC] => NAD [cytosol] + 2-Demethylmenaquinol 8 [cytosol]

122. NADH dehydrogenase (demethylmenaquinone-8 & 2.8 protons), EC 1.6.5.3
   NADH [cytosol] + 3.8 H+ [cytosol] + 2-Demethylmenaquinone 8 [cytosol] => NAD [cytosol] + 2-Demethylmenaquinol 8 [cytosol] + 2.8 H+ [extracellularC]

123. t_Menaquinone 8
   Menaquinone 8 [boundary] <=> Menaquinone 8 [cytosol]

124. NADH dehydrogenase (menaquinone-8 & 3 protons) (periplasm), EC 1.6.5.3
   NADH [cytosol] + 4 H+ [cytosol] + Menaquinone 8 [cytosol] => NAD [cytosol] + Menaquinol 8 [cytosol] + 3 H+ [extracellularC]

125. NADH dehydrogenase (menaquinone-8 & 2 protons), EC 1.6.5.3
   NADH [cytosol] + 3 H+ [cytosol] + Menaquinone 8 [cytosol] => NAD [cytosol] + Menaquinol 8 [cytosol] + 2 H+ [extracellularC]

126. t_Ubiquinone-8
   Ubiquinone-8 [boundary] <=> Ubiquinone-8 [cytosol]

127. t_2-Oxobutyrate
   2-Oxobutyrate [boundary] <=> 2-Oxobutyrate [cytosol]

128. t_3MOP
   3MOP [boundary] <=> 3MOP [cytosol]

129. t_ABEE
   ABEE [boundary] <=> ABEE [cytosol]

130. t_Neu5Ac
   Neu5Ac [boundary] <=> Neu5Ac [cytosol]

131. t_Glycerol-3-phosphate
   Glycerol-3-phosphate [boundary] <=> Glycerol-3-phosphate [cytosol]

132. t_H+
   H+ [boundary] <=> H+ [cytosol]

133. t_Nicotinamide ribonucleotide
   Nicotinamide ribonucleotide [boundary] <=> Nicotinamide ribonucleotide [cytosol]

134. t_PAN
   PAN [boundary] <=> PAN [cytosol]

135. t_Pyridoxal phosphate
   Pyridoxal phosphate [boundary] <=> Pyridoxal phosphate [cytosol]

136. t_Zn2+
   Zn2+ [boundary] <=> Zn2+ [cytosol]

137. t_1,2-Diacyl-sn-glycerol dioctadecanoyl
   1,2-Diacyl-sn-glycerol dioctadecanoyl [boundary] <=> 1,2-Diacyl-sn-glycerol dioctadecanoyl [cytosol]

138. t_meso-2,6-Diaminopimelate
   meso-2,6-Diaminopimelate [boundary] <=> meso-2,6-Diaminopimelate [cytosol]

139. t_L-Serine
   L-Serine [boundary] <=> L-Serine [cytosol]

140. t_D-Fructose
   D-Fructose [boundary] <=> D-Fructose [cytosol]

141. t_D-Mannose
   D-Mannose [boundary] <=> D-Mannose [cytosol]

142. t_D-Mannitol
   D-Mannitol [boundary] <=> D-Mannitol [cytosol]

143. t_beta D-Galactose
   beta D-Galactose [boundary] <=> beta D-Galactose [cytosol]

144. t_L-Fucose
   L-Fucose [boundary] <=> L-Fucose [cytosol]

145. t_Arabinan
   Arabinan [boundary] <=> Arabinan [cytosol]

146. t_Starch
   Starch [boundary] <=> Starch [cytosol]

147. t_octanoate
   octanoate [boundary] <=> octanoate [cytosol]

148. t_Melibiose
   Melibiose [boundary] <=> Melibiose [cytosol]

149. t_Linolenate
   Linolenate [boundary] <=> Linolenate [cytosol]

150. t_Amylose
   Amylose [boundary] <=> Amylose [cytosol]

151. t_Linoleate
   Linoleate [boundary] <=> Linoleate [cytosol]

152. t_Raffinose_Melitose
   Melitose [boundary] <=> Melitose [cytosol]

153. t_Isovaleric_acid
   Isovaleric acid [boundary] <=> Isovaleric acid [cytosol]

154. t_H2O2
   H2O2 [boundary] <=> H2O2 [cytosol]

155. NADH dehydrogenase (ubiquinone-8 & 3 protons) (periplasm), EC 1.6.5.3
   NADH [cytosol] + 4 H+ [cytosol] + Ubiquinone-8 [cytosol] => NAD [cytosol] + Ubiquinol-8 [cytosol] + 3 H+ [extracellularC]

156. NADH:ubiquinone oxidoreductase, EC 1.6.5.3, 1.6.99.3
   QH2 [cytosol] => Q [cytosol] + 2 H+ [extracellularC]

157. NADH dehydrogenase (ubiquinone-8 & 4 protons), EC 1.6.5.3
   NADH [cytosol] + 5 H+ [cytosol] + Ubiquinone-8 [cytosol] => NAD [cytosol] + Ubiquinol-8 [cytosol] + 4 H+ [extracellularC]

158. NADH dehydrogenase (methylmenaquinone-7 & 4 protons), EC 1.6.5.3
   NADH [cytosol] + 5 H+ [cytosol] + methylmenaquinone 7 [cytosol] => NAD [cytosol] + methymenaquinol 7 [cytosol] + 4 H+ [extracellularC]

159. NADH dehydrogenase (ubiquinone-8 & 3.5 protons), EC 1.6.5.3
   NADH [cytosol] + 4.5 H+ [cytosol] + Ubiquinone-8 [cytosol] => NAD [cytosol] + Ubiquinol-8 [cytosol] + 3.5 H+ [extracellularC]

160. t_Sulfite
   Sulfite [boundary] <=> Sulfite [cytosol]

Subsystem: Transport